Galactose Degradation/Leloir Pathway (SMP0426332)

Organism: Fusobacterium nucleatum subsp. nucleatum ATCC 25586
Category: Metabolite Pathway / Metabolic
Propagated by homology from SMP0000903

Description
The degradation of galactose, also known as Leloir pathway, requires 3 main enzymes once Beta-D-galactose has been converted to galactose through an Aldose-1-epimerase. These are: galactokinase , galactose-1-phosphate uridylyltransferase and UDP-glucose 4-epimerase. Beta-D-galactose can be uptaken from the environment through a galactose proton symporter. It can also be produced by lactose degradation involving a lactose permease to uptake lactose from the environment and a beta-galactosidase to turn lactose into Beta-D-galactose. Galactose is degraded through the following process: Beta-D-galactose is introduced into the cytoplasm through a galactose proton symporter, or it can be synthesized from an alpha lactose that is introduced into the cytoplasm through a lactose permease. Alpha lactose interacts with water through a beta-galactosidase resulting in a beta-D-glucose and beta-D-galactose. Beta-D-galactose is isomerized into D-galactose. D-Galactose undergoes phosphorylation through a galactokinase, hence producing galactose 1 phosphate. On the other side of the pathway, a gluose-1-phosphate (product of the interaction of alpha-D-glucose 6-phosphate with a phosphoglucomutase resulting in a alpha-D-glucose-1-phosphate, an isomer of Glucose 1-phosphate, or an isomer of Beta-D-glucose 1-phosphate) interacts with UTP and a hydrogen ion in order to produce a uridine diphosphate glucose. This is followed by the interaction of galactose-1-phosphate with an established amount of uridine diphosphate glucose through a galactose-1-phosphate uridylyltransferase, which in turn output a glucose-1-phosphate and a uridine diphosphate galactose. The glucose -1-phosphate is transformed into a uridine diphosphate glucose through UTP--glucose-1-phosphate uridylyltransferase. The product, uridine diphosphate glucose, can undergo a reversible reaction in which it can be turned into uridine diphosphategalactose through an UDP-glucose 4-epimerase, and so the cycle can keep going as long as more lactose or galactose is imported into the cell.